One subsystem of filtered-Reactions.tbl (DriesClose/Validation-PaRMMoSaHN), a genome-scale metabolic model of an organism or community that the file does not name: 3 reactions and 1 gene.

1. L-Leucine:2-oxoglutarate aminotransferase, EC 2.6.1.42
   2-Oxoglutarate + L-Leucine ⇌ L-Glutamate + 4MOP  (cytosol)
   Genes: MAHDIM_07335
   KEGG R01090; MetaNetX MNXR96229

2. L-Valine:2-oxoglutarate aminotransferase, EC 2.6.1.42
   2-Oxoglutarate + L-Valine ⇌ L-Glutamate + 3-Methyl-2-oxobutanoate  (cytosol)
   Genes: MAHDIM_07335
   KEGG R01214; MetaNetX MNXR96230

3. L-Isoleucine:2-oxoglutarate aminotransferase, EC 2.6.1.42
   2-Oxoglutarate + L-Isoleucine ⇌ L-Glutamate + 3MOP  (cytosol)
   Genes: MAHDIM_07335
   KEGG R02199; MetaNetX MNXR96228

Subsystem: L-alanine biosynthesis I